Wigglesworthia glossinidia endosymbiont of Glossina brevipalpis SEED model (ModelSEED/ProjectNotebooks): Ubiquinone Biosynthesis
Organism: Wigglesworthia glossinidia endosymbiont of Glossina brevipalpis
7 reactions and 8 genes.

1. Hydroxybenzoate octaprenyltransferase (rxn03893), EC 2.5.1.-
   4-Hydroxybenzoate + Farnesylfarnesylgeraniol -> PPi + 3-Octaprenyl-4-hydroxybenzoate  (cytosol)
   Genes: peg.125

2. Octaprenyl-hydroxybenzoate decarboxylase (rxn03393), EC 4.1.1.-
   H+ + 3-Octaprenyl-4-hydroxybenzoate -> CO2 + 2-Octaprenylphenol  (cytosol)
   Genes: (peg.119) or (peg.312)

3. rxn03394, EC 1.14.13.-
   NADPH + O2 + H+ + 2-Octaprenylphenol -> H2O + NADP + 2-Octaprenyl-6-hydroxyphenol  (cytosol)
   Genes: peg.118

4. 2-octaprenyl-6-hydroxyphenol methylase (rxn03395), EC 2.1.1.64
   S-Adenosyl-L-methionine + 2-Octaprenyl-6-hydroxyphenol <-> S-Adenosyl-homocysteine + H+ + 2-Octaprenyl-6-methoxyphenol  (cytosol)
   Genes: peg.442

5. 2-octaprenyl-6-methoxyphenol hydroxylase (rxn12224)
   O2 + 2-Octaprenyl-6-methoxyphenol -> H2O + 2-Octaprenyl-6-methoxy-1,4-benzoquinone  (cytosol)
   Genes: peg.429

6. rxn03397, EC 2.1.1.-
   S-Adenosyl-L-methionine + 2-Octaprenyl-6-methoxy-1,4-benzoquinone -> S-Adenosyl-homocysteine + H+ + 2-Octaprenyl-3-methyl-6-methoxy-1,4-benzoquinone  (cytosol)
   Genes: peg.117

7. 2-Octaprenyl-3-methyl-6-methoxy-1,4-benzoquinone ,NADPH2:oxygen (rxn04139), EC 1.14.13.-
   NADPH + O2 + 2-Octaprenyl-3-methyl-6-methoxy-1,4-benzoquinone -> H2O + NADP + 2-Octaprenyl-3-methyl-5-hydroxy-6-methoxy-1,4-benzoquinone  (cytosol)
   Genes: peg.472